reduced_model_S38 (LewisLabUCSD/iCHO3K): BLOOD GROUP SYNTHESIS
Organism: an organism or community that the file does not name
14 reactions and 17 genes.

1. UDP-GlcNAc:betaGal beta-1,3-N-acetylglucosaminyltransferase 5 (B3GNT51g)
   udp-n-acetyl-d-glucosamine + galactosyl glucosyl ceramide → H+ + udp c9h11n2o12p2 + n-acetyl-beta-d-glucosaminyl-(1->3)-beta-d-galactosyl-(1->4)-beta-d-glucosylceramide  (Golgi apparatus)
   Genes: B3gnt5

2. Beta galactosyltransferase (B3GALTg)
   udpgalactose + n-acetyl-beta-d-glucosaminyl-(1->3)-beta-d-galactosyl-(1->4)-beta-d-glucosylceramide → H+ + udp c9h11n2o12p2 + lc4cer  (Golgi apparatus)
   Genes: B3galt1 or B3galt2

3. ST3 beta-galactoside alpha-2,3-sialyltransferase 3 (ST3GAL31g)
   lc4cer + cmp-n-acetylneuraminate → H+ + (gal)3 (glc)1 (glcnac)1 (cer)1 + cmp c9h12n3o8p  (Golgi apparatus)
   Genes: St3gal3

4. fucosyltransferase 3 (galactoside 3(4)-L-fucosyltransferase, Lewis blood group included) 1 (FUT32g)
   gdp-l-fucose + (gal)3 (glc)1 (glcnac)1 (cer)1 → H+ + gdp c10h12n5o11p2 + iv3-a-neu5ac,iii4-a-fuc-lc4cer  (Golgi apparatus)
   Genes: Fut

5. UDP-GlcNAc:betaGal beta-1,3-N-acetylglucosaminyltransferase 3, Golgi apparatus (B3GNT310g)
   udpgalactose + n-acetyl-beta-d-glucosaminyl-(1->3)-beta-d-galactosyl-(1->4)-beta-d-glucosylceramide → H+ + udp c9h11n2o12p2 + lactoneotetraosylceramide  (Golgi apparatus)
   Genes: B4galt1 or B4galt2 or B4galt3 or B4galt4 or B3gnt3

6. UDP-GlcNAc:betaGal beta-1,3-N-acetylglucosaminyltransferase 1 (B3GNT11g)
   lactoneotetraosylceramide + udp-n-acetyl-d-glucosamine → H+ + udp c9h11n2o12p2 + nlc5cer  (Golgi apparatus)
   Genes: B3gnt2 or B3gnt4 or B3gnt3

7. UDP-GlcNAc:betaGal beta-1,3-N-acetylglucosaminyltransferase 3, Golgi apparatus (B3GNT312g)
   udpgalactose + nlc5cer → H+ + udp c9h11n2o12p2 + nLc6Cer  (Golgi apparatus)
   Genes: B4galt1 or B4galt3 or B4galt4 or B3gnt3

8. UDP-GlcNAc:betaGal beta-1,3-N-acetylglucosaminyltransferase 1 (B3GNT12g)
   udp-n-acetyl-d-glucosamine + nLc6Cer → H+ + udp c9h11n2o12p2 + nlc7cer  (Golgi apparatus)
   Genes: B3gnt2

9. UDP-GlcNAc:betaGal beta-1,3-N-acetylglucosaminyltransferase 3, Golgi apparatus (B3GNT315g)
   udpgalactose + nlc7cer → H+ + udp c9h11n2o12p2 + (Gal)4 (Glc)1 (GlcNAc)3 (Cer)1  (Golgi apparatus)
   Genes: B3galt1 or B3galt2 or B3galt5 or B3gnt3

10. Alpha-(1,3)-fucosyltransferase (FUT99g)
   (Gal)4 (Glc)1 (GlcNAc)3 (Cer)1 + gdp-l-fucose → H+ + gdp c10h12n5o11p2 + (gal)4 (glc)1 (glcnac)3 (lfuc)1 (cer)1  (Golgi apparatus)
   Genes: Fut9

11. Alpha-(1,3)-fucosyltransferase (FUT910g)
   gdp-l-fucose + (gal)4 (glc)1 (glcnac)3 (lfuc)1 (cer)1 → H+ + gdp c10h12n5o11p2 + (gal)4 (glc)1 (glcnac)3 (lfuc)2 (cer)1 (13-14)  (Golgi apparatus)
   Genes: Fut9

12. Alpha-(1,3)-fucosyltransferase (FUT911g)
   gdp-l-fucose + (gal)4 (glc)1 (glcnac)3 (lfuc)2 (cer)1 (13-14) → H+ + gdp c10h12n5o11p2 + (gal)4 (glc)1 (glcnac)3 (lfuc)3 (cer)1 (13 - 14)  (Golgi apparatus)
   Genes: Fut9

13. Type 2 lactosamine alpha-2,3-sialyltransferase (ST3GAL61g), EC 2.4.99.10
   lactoneotetraosylceramide + cmp-n-acetylneuraminate → H+ + alpha-n-acetylneuraminosyl-(2->3)-beta-d-galactosyl-(1->4)-n-acetyl-beta-d-glucosaminyl-(1->3)-beta-d-galactosyl-(1->4)-beta-d-glucosylceramide(1-) + cmp c9h12n3o8p  (Golgi apparatus)
   Genes: St3gal6 or St3gal3

14. Alpha-2,8-sialyltransferase 8E (ST8SIA56g)
   alpha-n-acetylneuraminosyl-(2->3)-beta-d-galactosyl-(1->4)-n-acetyl-beta-d-glucosaminyl-(1->3)-beta-d-galactosyl-(1->4)-beta-d-glucosylceramide(1-) + cmp-n-acetylneuraminate → H+ + cmp c9h12n3o8p + 3',8'-ld1  (Golgi apparatus)
   Genes: St8sia5 or St8sia6

Genes: B3galt1, B3galt2, B3gnt2, B3gnt4, B3gnt3, B4galt1, B4galt2, B4galt3, B4galt4, B3galt5, B3gnt5, Fut, Fut9, St3gal3, St3gal6, St8sia5, St8sia6